Transport, extracellular in Gardnerella vaginalis
Subsystem of panGardnerella_vaginalis (korem-lab/pymgpipe), a genome-scale metabolic model of Gardnerella vaginalis. It holds 120 reactions.

1. 4-aminobenzoic acid transport via proton symport (4ABZt2)
   4-Aminobenzoate [extracellular space] + H+ [extracellular space] -> 4-Aminobenzoate [cytosol] + H+ [cytosol]

2. acetate transporter (ACtr)
   Acetate [extracellular space] <-> Acetate [cytosol]

3. Adenosine Transport Cnt3 (ADNCNT3tc)
   Adenosine [extracellular space] + H+ [extracellular space] <-> Adenosine [cytosol] + H+ [cytosol]

4. Adenosylcobalamin transport via ABC system (ADOCBLabc)
   Adenosylcobalamin [extracellular space] + ATP [cytosol] + H2O [cytosol] -> Adenosylcobalamin [cytosol] + ADP [cytosol] + H+ [cytosol] + phosphate [cytosol]

5. L-alanyl-L-aspartate transport via ABC system (ALAASPabc)
   L-alanyl-L-aspartate [extracellular space] + ATP [cytosol] + H2O [cytosol] -> ADP [cytosol] + L-alanyl-L-aspartate [cytosol] + H+ [cytosol] + phosphate [cytosol]

6. L-alanyl-L-glutamine transport via ABC system (ALAGLNabc)
   L-alanyl-L-glutamine [extracellular space] + ATP [cytosol] + H2O [cytosol] -> ADP [cytosol] + L-alanyl-L-glutamine [cytosol] + H+ [cytosol] + phosphate [cytosol]

7. L-alanyl-L-glutamate transport via ABC system (ALAGLUabc)
   L-alanyl-L-glutamate [extracellular space] + ATP [cytosol] + H2O [cytosol] -> ADP [cytosol] + L-alanyl-L-glutamate [cytosol] + H+ [cytosol] + phosphate [cytosol]

8. L-alanylglycine transport via ABC system (ALAGLYabc)
   L-alanylglycine [extracellular space] + ATP [cytosol] + H2O [cytosol] -> ADP [cytosol] + L-alanylglycine [cytosol] + H+ [cytosol] + phosphate [cytosol]

9. L-alanyl-L-histidine transport via ABC system (ALAHISabc)
   L-alanyl-L-histidine [extracellular space] + ATP [cytosol] + H2O [cytosol] -> ADP [cytosol] + L-alanyl-L-histidine [cytosol] + H+ [cytosol] + phosphate [cytosol]

10. L-alanyl-L-leucine transport via ABC system (ALALEUabc)
   L-alanyl-L-leucine [extracellular space] + ATP [cytosol] + H2O [cytosol] -> ADP [cytosol] + L-alanyl-L-leucine [cytosol] + H+ [cytosol] + phosphate [cytosol]

11. L-alanyl-L-threonine transport via ABC system (ALATHRabc)
   L-alanyl-L-threonine [extracellular space] + ATP [cytosol] + H2O [cytosol] -> ADP [cytosol] + L-alanyl-L-threonine [cytosol] + H+ [cytosol] + phosphate [cytosol]

12. L-Alanine Reversible Transport via Proton Symport (ALAt2r)
   L-alanine [extracellular space] + H+ [extracellular space] <-> L-alanine [cytosol] + H+ [cytosol]

13. L-arabinose transport via ABC system (ARBabc), EC 3.6.3.17
   L-arabinose [extracellular space] + ATP [cytosol] + H2O [cytosol] -> ADP [cytosol] + L-arabinose [cytosol] + H+ [cytosol] + phosphate [cytosol]

14. L-arginine transport via ABC system (ARGabc), EC 3.6.3.21
   L-arginine [extracellular space] + ATP [cytosol] + H2O [cytosol] -> ADP [cytosol] + L-arginine [cytosol] + H+ [cytosol] + phosphate [cytosol]

15. L arginine transport in via proton symport (ARGt2)
   L-arginine [extracellular space] + H+ [extracellular space] -> L-arginine [cytosol] + H+ [cytosol]

16. L-asparagine reversible transport via proton symport (ASNt2r)
   L-asparagine [extracellular space] + H+ [extracellular space] <-> L-asparagine [cytosol] + H+ [cytosol]

17. L-aspartate reversible transport via proton symport (ASPt2r)
   L-aspartate [extracellular space] + H+ [extracellular space] <-> L-aspartate [cytosol] + H+ [cytosol]

18. Biotin transport via ABC system (BTNabc)
   ATP [cytosol] + Biotin [extracellular space] + H2O [cytosol] -> ADP [cytosol] + Biotin [cytosol] + H+ [cytosol] + phosphate [cytosol]

19. butanesulfonate transport via ABC system (BUTSO3abc)
   ATP [cytosol] + butanesulfonate [extracellular space] + H2O [cytosol] -> ADP [cytosol] + butanesulfonate [cytosol] + H+ [cytosol] + phosphate [cytosol]

20. Calcium transport via proton antiport, irreversible (CAt4i)
   calcium(2+) [extracellular space] + H+ [cytosol] -> calcium(2+) [cytosol] + H+ [extracellular space]

21. cadmium transport out via antiport, reversible (CD2t6r)
   Cadmium [cytosol] + H+ [extracellular space] + potassium [extracellular space] <-> Cadmium [extracellular space] + H+ [cytosol] + potassium [cytosol]

22. potassium transport via uniport reversible (facilitated diffusion) (Kt1r)
   potassium [extracellular space] <-> potassium [cytosol]

23. Zinc transport out via antiport (ZN2t4)
   H+ [extracellular space] + potassium [extracellular space] + Zinc [cytosol] <-> H+ [cytosol] + potassium [cytosol] + Zinc [extracellular space]

24. zinc transport via ABC system (ZNabc), EC 3.6.3.5
   ATP [cytosol] + H2O [cytosol] + Zinc [extracellular space] -> ADP [cytosol] + H+ [cytosol] + phosphate [cytosol] + Zinc [cytosol]

25. cellobiose transport via PEPPyr PTS (CELBpts)
   cellobiose [extracellular space] + Phosphoenolpyruvate [cytosol] -> 6-Phospho-beta-D-glucosyl-(1,4)-D-glucose [cytosol] + Pyruvate [cytosol]

26. Transport of Pyruvate Reversible via Proton Symport (PYRt2r)
   H+ [extracellular space] + Pyruvate [extracellular space] <-> H+ [cytosol] + Pyruvate [cytosol]

27. L-cysteinylglycine transport via ABC system (CGLYabc)
   ATP [cytosol] + L-cysteinylglycine [extracellular space] + H2O [cytosol] -> ADP [cytosol] + L-cysteinylglycine [cytosol] + H+ [cytosol] + phosphate [cytosol]

28. CO2 Transporter via Diffusion (CO2t)
   CO2 [extracellular space] <-> CO2 [cytosol]

29. cobalt transport in/out via permease (no H+) (COBALTt5)
   Co2+ [cytosol] <-> Co2+ [extracellular space]

30. copper transport out via proton antiport reversible (CU2t3r)
   Cu2+ [extracellular space] + H+ [cytosol] <-> Cu2+ [cytosol] + H+ [extracellular space]

31. L-cysteine reversible transport via proton symport (CYSt2r)
   L-cysteine [extracellular space] + H+ [extracellular space] <-> L-cysteine [cytosol] + H+ [cytosol]

32. Copper transport via ABC system (Cuabc), EC 3.6.3.4
   ATP [cytosol] + Cu2+ [extracellular space] + H2O [cytosol] -> ADP [cytosol] + Cu2+ [cytosol] + H+ [cytosol] + phosphate [cytosol]

33. M-diaminopimelic acid ABC transport (DAPabc)
   meso-2,6-Diaminoheptanedioate [extracellular space] + ATP [cytosol] + H2O [cytosol] -> meso-2,6-Diaminoheptanedioate [cytosol] + ADP [cytosol] + H+ [cytosol] + phosphate [cytosol]

34. 2-dehydro-3-deoxy-D-gluconate transport via proton symport, reversible (DDGLCNt2r)
   2-Dehydro-3-deoxy-D-gluconate [extracellular space] + H+ [extracellular space] <-> 2-Dehydro-3-deoxy-D-gluconate [cytosol] + H+ [cytosol]

35. Dextrin uptake via ABC transporter (DEXTRINabc)
   ATP [cytosol] + Dextrin [extracellular space] + H2O [cytosol] -> ADP [cytosol] + Dextrin [cytosol] + H+ [cytosol] + phosphate [cytosol]

36. Deoxyribose transport via ABC system (DRIBabc)
   ATP [cytosol] + 2-deoxy-D-ribose [extracellular space] + H2O [cytosol] -> ADP [cytosol] + 2-deoxy-D-ribose [cytosol] + H+ [cytosol] + phosphate [cytosol]

37. ethanesulfonate transport via ABC system (ETHSO3abc)
   ATP [cytosol] + ethanesulfonate [extracellular space] + H2O [cytosol] -> ADP [cytosol] + ethanesulfonate [cytosol] + H+ [cytosol] + phosphate [cytosol]

38. iron (II) transport via ABC system (FE2abc)
   ATP [cytosol] + Fe2+ [extracellular space] + H2O [cytosol] -> ADP [cytosol] + Fe2+ [cytosol] + H+ [cytosol] + phosphate [cytosol]

39. iron (III) transport via ABC system (FE3abc), EC 3.6.3.30
   ATP [cytosol] + Fe3+ [extracellular space] + H2O [cytosol] -> ADP [cytosol] + Fe3+ [cytosol] + H+ [cytosol] + phosphate [cytosol]

40. Folate transport via proton simport (FOLt)
   Folate [extracellular space] + H+ [extracellular space] <-> Folate [cytosol] + H+ [cytosol]

41. Fumarate transport via diffusion (FUMt)
   Fumarate [cytosol] <-> Fumarate [extracellular space]

42. D-Galactose Transport via Proton Symport (GALt2_2)
   D-Galactose [extracellular space] + 2 H+ [extracellular space] <-> D-Galactose [cytosol] + 2 H+ [cytosol]

43. D-glucose transport via ABC system (GLCabc), EC 3.6.3.17
   ATP [cytosol] + D-glucose [extracellular space] + H2O [cytosol] -> ADP [cytosol] + D-glucose [cytosol] + H+ [cytosol] + phosphate [cytosol]

44. D-glucose transport in via proton symport (GLCt2)
   D-glucose [extracellular space] + H+ [extracellular space] -> D-glucose [cytosol] + H+ [cytosol]

45. L-glutamine reversible transport via proton symport (GLNt2r)
   L-glutamine [extracellular space] + H+ [extracellular space] <-> L-glutamine [cytosol] + H+ [cytosol]

46. Glycyl-L-asparagine transport via ABC system (GLYASNabc)
   ATP [cytosol] + Glycyl-L-asparagine [extracellular space] + H2O [cytosol] -> ADP [cytosol] + Glycyl-L-asparagine [cytosol] + H+ [cytosol] + phosphate [cytosol]

47. Glycyl-L-aspartate transport via ABC system (GLYASPabc)
   ATP [cytosol] + Glycyl-L-aspartate [extracellular space] + H2O [cytosol] -> ADP [cytosol] + Glycyl-L-aspartate [cytosol] + H+ [cytosol] + phosphate [cytosol]

48. Gly-Cys ABC transporter (GLYCYSabc)
   ATP [cytosol] + Gly-Cys [extracellular space] + H2O [cytosol] -> ADP [cytosol] + Gly-Cys [cytosol] + H+ [cytosol] + phosphate [cytosol]

49. Glycerol Transport via Channel (GLYCt)
   Glycerol [cytosol] <-> Glycerol [extracellular space]

50. Glycyl-L-glutamine transport via ABC system (GLYGLNabc)
   ATP [cytosol] + Glycyl-L-glutamine [extracellular space] + H2O [cytosol] -> ADP [cytosol] + Glycyl-L-glutamine [cytosol] + H+ [cytosol] + phosphate [cytosol]

51. Glycyl-L-glutamate transport via ABC system (GLYGLUabc)
   ATP [cytosol] + Glycyl-L-glutamate [extracellular space] + H2O [cytosol] -> ADP [cytosol] + Glycyl-L-glutamate [cytosol] + H+ [cytosol] + phosphate [cytosol]

52. Transport of Glycylleucine by the Apical Pept1 Amino Acid Transporters (GLYLEUPEPT1tc)
   Glycylleucine [extracellular space] + H+ [extracellular space] -> Glycylleucine [cytosol] + H+ [cytosol]

53. Glycyl-L-methionine transport via ABC system (GLYMETabc)
   ATP [cytosol] + Glycyl-L-methionine [extracellular space] + H2O [cytosol] -> ADP [cytosol] + Glycyl-L-methionine [cytosol] + H+ [cytosol] + phosphate [cytosol]

54. Glycyl-L-phenylalanine transport via ABC system (GLYPHEabc)
   ATP [cytosol] + Glycylphenylalanine [extracellular space] + H2O [cytosol] -> ADP [cytosol] + Glycylphenylalanine [cytosol] + H+ [cytosol] + phosphate [cytosol]

55. Glycyl-L-proline transport via ABC system (GLYPROabc)
   ATP [cytosol] + Glycylproline [extracellular space] + H2O [cytosol] -> ADP [cytosol] + Glycylproline [cytosol] + H+ [cytosol] + phosphate [cytosol]

56. Glycyl-L-tyrosine transport via ABC system (GLYTYRabc)
   ATP [cytosol] + Glycyl-L-tyrosine [extracellular space] + H2O [cytosol] -> ADP [cytosol] + Glycyl-L-tyrosine [cytosol] + H+ [cytosol] + phosphate [cytosol]

57. Glycine Reversible Transport via Proton Symport (GLYt2r)
   Glycine [extracellular space] + H+ [extracellular space] <-> Glycine [cytosol] + H+ [cytosol]

58. oxidized glutathione irreversible uniport (GTHOXti3)
   Oxidized glutathione [extracellular space] -> Oxidized glutathione [cytosol]

59. H2O Transport via Diffusion (H2Ot)
   H2O [extracellular space] <-> H2O [cytosol]

60. Heme transport via ABC system (HEMEti), EC 3.6.3.41
   ATP [cytosol] + H2O [cytosol] + Protoheme [extracellular space] -> ADP [cytosol] + H+ [cytosol] + Protoheme [cytosol] + phosphate [cytosol]

61. hexanesulfonate transport via ABC system (HEXSabc)
   ATP [cytosol] + H2O [cytosol] + hexanesulfonate [extracellular space] -> ADP [cytosol] + H+ [cytosol] + hexanesulfonate [cytosol] + phosphate [cytosol]

62. L-histidine reversible transport via proton symport (HISt2r)
   H+ [extracellular space] + L-histidine [extracellular space] <-> H+ [cytosol] + L-histidine [cytosol]

63. L-isoleucine reversible transport via proton symport (ILEt2r)
   H+ [extracellular space] + L-isoleucine [extracellular space] <-> H+ [cytosol] + L-isoleucine [cytosol]

64. inosine transport in via proton symport, irreversible (INSt2i)
   H+ [extracellular space] + Inosine [extracellular space] -> H+ [cytosol] + Inosine [cytosol]

65. isethionate transport via ABC system (ISETACabc)
   ATP [cytosol] + H2O [cytosol] + Isethionic acid [extracellular space] -> ADP [cytosol] + H+ [cytosol] + Isethionic acid [cytosol] + phosphate [cytosol]

66. lactose transport via ABC system (import) (LCTSabc)
   ATP [cytosol] + H2O [cytosol] + Lactose [extracellular space] -> ADP [cytosol] + H+ [cytosol] + Lactose [cytosol] + phosphate [cytosol]

67. L-cysteate transport via ABC system (LCYSTabc)
   L-cysteate(1-) [extracellular space] + ATP [cytosol] + H2O [cytosol] -> L-cysteate(1-) [cytosol] + ADP [cytosol] + H+ [cytosol] + phosphate [cytosol]

68. L-leucine reversible transport via proton symport (LEUt2r)
   H+ [extracellular space] + L-leucine [extracellular space] <-> H+ [cytosol] + L-leucine [cytosol]

69. L-lysine reversible transport via proton symport (LYSt2r)
   H+ [extracellular space] + L-lysine [extracellular space] <-> H+ [cytosol] + L-lysine [cytosol]

70. maltohexaose transport via ABC system (MALTHXabc)
   ATP [cytosol] + H2O [cytosol] + Maltohexaose [extracellular space] -> ADP [cytosol] + H+ [cytosol] + Maltohexaose [cytosol] + phosphate [cytosol]

71. Maltotriose transport via ABC system (MALTTRabc), EC 3.6.3
   ATP [cytosol] + H2O [cytosol] + maltotriose [extracellular space] -> ADP [cytosol] + H+ [cytosol] + maltotriose [cytosol] + phosphate [cytosol]

72. maltose transport via ABC system (MALTabc), EC 3.6.3.19
   ATP [cytosol] + H2O [cytosol] + Maltose [extracellular space] -> ADP [cytosol] + H+ [cytosol] + Maltose [cytosol] + phosphate [cytosol]

73. mannotriose transport via ABC transporter (MANTRabc)
   ATP [cytosol] + H2O [cytosol] + mannotriose (beta-1,4) [extracellular space] -> ADP [cytosol] + H+ [cytosol] + mannotriose (beta-1,4) [cytosol] + phosphate [cytosol]

74. L-methionyl-L-alanine transport via ABC system (METALAabc)
   ATP [cytosol] + H2O [cytosol] + L-methionyl-L-alanine [extracellular space] -> ADP [cytosol] + H+ [cytosol] + L-methionyl-L-alanine [cytosol] + phosphate [cytosol]

75. D-methionine transport via ABC system (METDabc)
   ATP [cytosol] + H2O [cytosol] + D-Methionine [extracellular space] -> ADP [cytosol] + H+ [cytosol] + D-Methionine [cytosol] + phosphate [cytosol]

76. L-methionine S-oxide transport via ABC system (METSOX1abc)
   ATP [cytosol] + H2O [cytosol] + L-Methionine Sulfoxide [extracellular space] -> ADP [cytosol] + H+ [cytosol] + L-Methionine Sulfoxide [cytosol] + phosphate [cytosol]

77. L-methionine R-oxide transport via ABC system (METSOX2abc)
   ATP [cytosol] + H2O [cytosol] + L-methionine-R-sulfoxide [extracellular space] -> ADP [cytosol] + H+ [cytosol] + L-methionine-R-sulfoxide [cytosol] + phosphate [cytosol]

78. L-methionine transport via ABC system (METabc)
   ATP [cytosol] + H2O [cytosol] + L-methionine [extracellular space] -> ADP [cytosol] + H+ [cytosol] + L-methionine [cytosol] + phosphate [cytosol]

79. magnesium transport via ABC system (MG2abc), EC 3.6.3.2
   ATP [cytosol] + H2O [cytosol] + magnesium [extracellular space] -> ADP [cytosol] + H+ [cytosol] + magnesium [cytosol] + phosphate [cytosol]

80. Menaquinone secretion (menaquinone 7) (MK7te)
   Menaquinone 7 [extracellular space] -> Menaquinone 7 [cytosol]

81. manganese transport via ABC system (MNabc), EC 3.6.3.35
   ATP [cytosol] + H2O [cytosol] + Mn2+ [extracellular space] -> ADP [cytosol] + H+ [cytosol] + Mn2+ [cytosol] + phosphate [cytosol]

82. MOPS transport via ABC system (MOPSabc)
   ATP [cytosol] + H2O [cytosol] + 3-(n-Morpholino)Propanesulfonic Acid [extracellular space] -> ADP [cytosol] + H+ [cytosol] + 3-(n-Morpholino)Propanesulfonic Acid [cytosol] + phosphate [cytosol]

83. methanesulfonate transport via ABC system (periplasm) (MSO3abc)
   ATP [cytosol] + H2O [cytosol] + methanesulfonate [extracellular space] -> ADP [cytosol] + H+ [cytosol] + methanesulfonate [cytosol] + phosphate [cytosol]

84. Uptake of Nicotinic Acid (NACUP)
   Nicotinate [extracellular space] -> Nicotinate [cytosol]

85. Sodium Proton Antiporter (H:Na Is 1:1) (NAt3_1)
   H+ [extracellular space] + Sodium [cytosol] <-> H+ [cytosol] + Sodium [extracellular space]

86. Nicotinamide transport by proton symport reversible (NCAMt2r)
   H+ [cytosol] + Nicotinamide [cytosol] <-> H+ [extracellular space] + Nicotinamide [extracellular space]

87. Transport of Ammonium ion (NH4tb)
   Ammonium [extracellular space] <-> Ammonium [cytosol]

88. O2 transport in via diffusion (O2t5i)
   O2 [extracellular space] -> O2 [cytosol]

89. Octadecanoate transport via proton symport (OCDCAt2)
   H+ [extracellular space] + octadecanoate (n-C18:0) [extracellular space] -> H+ [cytosol] + octadecanoate (n-C18:0) [cytosol]

90. L-phenylalanine reversible transport via proton symport (PHEt2r)
   H+ [extracellular space] + L-phenylalanine [extracellular space] <-> H+ [cytosol] + L-phenylalanine [cytosol]

91. phosphate transport via ABC system (PIabc), EC 3.6.3.27
   ATP [cytosol] + H2O [cytosol] + phosphate [extracellular space] -> ADP [cytosol] + H+ [cytosol] + 2 phosphate [cytosol]

92. Pantothenate transport via ECF transporter (PNTOabc)
   ATP [cytosol] + H2O [cytosol] + (R)-Pantothenate [extracellular space] -> ADP [cytosol] + H+ [cytosol] + phosphate [cytosol] + (R)-Pantothenate [cytosol]

93. Putrescine-ABC transport (PTRCabc), EC 3.6.3.31
   ATP [cytosol] + H2O [cytosol] + Putrescine [extracellular space] -> ADP [cytosol] + H+ [cytosol] + phosphate [cytosol] + Putrescine [cytosol]

94. putrescine transport in via proton symport (PTRCt2)
   H+ [extracellular space] + Putrescine [extracellular space] -> H+ [cytosol] + Putrescine [cytosol]

95. Pyridoxine transport via ECF transporter (PYDXNabc)
   ATP [cytosol] + H2O [cytosol] + Pyridoxine [extracellular space] -> ADP [cytosol] + H+ [cytosol] + phosphate [cytosol] + Pyridoxine [cytosol]

96. Ubiquinone-8 uptake via ABC transporter (Q8abc)
   ATP [cytosol] + H2O [cytosol] + Ubiquinone-8 [extracellular space] -> ADP [cytosol] + H+ [cytosol] + phosphate [cytosol] + Ubiquinone-8 [cytosol]

97. riboflavin transport in via proton symport reversible (RIBFLVt2r)
   H+ [extracellular space] + Riboflavin [extracellular space] <-> H+ [cytosol] + Riboflavin [cytosol]

98. L-serine reversible transport via proton symport (SERt2r)
   H+ [extracellular space] + L-serine [extracellular space] <-> H+ [cytosol] + L-serine [cytosol]

99. sulfate transport in via proton symport (SO4t2)
   H+ [extracellular space] + sulfate [extracellular space] <-> H+ [cytosol] + sulfate [cytosol]

100. spermidine transport via ABC system (SPMDabc), EC 3.6.3.31
   ATP [cytosol] + H2O [cytosol] + Spermidine [extracellular space] -> ADP [cytosol] + H+ [cytosol] + phosphate [cytosol] + Spermidine [cytosol]

101. stachyose transport via ABC system (import) (STYSabc)
   ATP [cytosol] + H2O [cytosol] + Stachyose [extracellular space] -> ADP [cytosol] + H+ [cytosol] + phosphate [cytosol] + Stachyose [cytosol]

102. Succinate transport via diffusion (SUCCt)
   Succinate [cytosol] <-> Succinate [extracellular space]

103. sulfoacetate transport via ABC system (SULFACabc)
   ATP [cytosol] + H2O [cytosol] + sulfoacetate [extracellular space] -> ADP [cytosol] + H+ [cytosol] + phosphate [cytosol] + sulfoacetate [cytosol]

104. taurine transport via ABC system (TAURabc), EC 3.6.3.36
   ATP [cytosol] + H2O [cytosol] + Taurine [extracellular space] -> ADP [cytosol] + H+ [cytosol] + phosphate [cytosol] + Taurine [cytosol]

105. thiamine transport via ABC system (THMabc)
   ATP [cytosol] + H2O [cytosol] + Thiamin [extracellular space] -> ADP [cytosol] + H+ [cytosol] + phosphate [cytosol] + Thiamin [cytosol]

106. L-threonine reversible transport via proton symport (THRt2r)
   H+ [extracellular space] + L-threonine [extracellular space] <-> H+ [cytosol] + L-threonine [cytosol]

107. L-tryptophan reversible transport via proton symport (TRPt2r)
   H+ [extracellular space] + L-tryptophan [extracellular space] <-> H+ [cytosol] + L-tryptophan [cytosol]

108. L-tyrosine reversible transport via proton symport (TYRt2r)
   H+ [extracellular space] + L-tyrosine [extracellular space] <-> H+ [cytosol] + L-tyrosine [cytosol]

109. Urea Transport via Facilitate Diffusion (UREAt)
   Urea [extracellular space] <-> Urea [cytosol]

110. L-valine reversible transport via proton symport (VALt2r)
   H+ [extracellular space] + L-valine [extracellular space] <-> H+ [cytosol] + L-valine [cytosol]

111. xanthine transport in via proton symport (XANt2)
   H+ [extracellular space] + Xanthine [extracellular space] -> H+ [cytosol] + Xanthine [cytosol]

112. Major Facilitator(MFS) TCDB:2.A.1.14.6 (r2137)
   Chloride [extracellular space] <-> Chloride [cytosol]

113. 7-Aminoclonazepam transport, reversible, hypothetical reaction (t7ACZP)
   7-Aminoclonazepam [extracellular space] <-> 7-Aminoclonazepam [cytosol]

114. 7-Amino Nitrozepam transport, reversible, hypothetical reaction (tANZP)
   7-Amino Nitrozepam [extracellular space] <-> 7-Amino Nitrozepam [cytosol]

115. Chloramphenicol transport, reversible, hypothetical reaction (tCAP)
   Chloramphenicol [extracellular space] <-> Chloramphenicol [cytosol]

116. Clonazepam transport, reversible, hypothetical reaction (tCZP)
   Clonazepam [extracellular space] <-> Clonazepam [cytosol]

117. Nitrosochloramphenicol transport, reversible, hypothetical reaction (tNCAP)
   Nitrosochloramphenicol [extracellular space] <-> Nitrosochloramphenicol [cytosol]

118. Nitrazepam transport, reversible, hypothetical reaction (tNZP)
   Nitrazepam, Benzalin, Neozepam [extracellular space] <-> Nitrazepam, Benzalin, Neozepam [cytosol]

119. D-ribose transport out via ABC system (RIBABCte)
   ATP [cytosol] + H2O [cytosol] + D-ribose [cytosol] -> ADP [cytosol] + H+ [cytosol] + phosphate [cytosol] + D-ribose [extracellular space]

120. D-ribose transport via ABC system (RIBabc), EC 3.6.3.17
   ATP [cytosol] + H2O [cytosol] + D-ribose [extracellular space] -> ADP [cytosol] + H+ [cytosol] + phosphate [cytosol] + D-ribose [cytosol]